One subsystem of SRR9206036.asm1 (Gibbons-Lab/2021_microbiome_course_data), a genome-scale metabolic model of an organism or community that the file does not name: 3 reactions and 2 genes.
The model file names no subsystems; reactions are grouped by the subsystem or pathway that their identifiers have in BiGG, VMH, KEGG or MetaCyc, so a group may be only a fragment of its pathway.

reaction | equation | compartment | EC | gene rule | PMID
Acetate CoA ligase AMP-forming | Acetate + ATP => Acetyl adenylate + Diphosphate | cytosol | - | k141_21_173 | -
Acetyl adenylate CoA ligase AMP-forming | Acetyl adenylate + Coenzyme A <=> Acetyl-CoA + AMP | cytosol | - | k141_21_173 | -
Aldose 1-epimerase | Alpha D-glucose <=> D-Glucose | cytosol | 5.1.3.3 | k141_34_22 | -

Subsystem: Carbohydrate Metabolism